One subsystem of Path2Models BMID000000140875, a genome-scale metabolic model of Aeromonas salmonicida (strain A449): 42 reactions and 49 genes.
The model assigns no subsystems; reactions are grouped by the KEGG pathway of their KEGG reaction, so a group may be only a fragment of its pathway. Arrows are two-way because the pipeline did not curate directions.

1. D-fructose-1,6-bisphosphate D-glyceraldehyde-3-phosphate-lyase (glycerone-phosphate-forming), EC 4.1.2.13
   D-fructofuranose 1,6-bisphosphate(4-) <=> D-glyceraldehyde 3-phosphate + glycerone phosphate  (intracellular)
   Genes: ASA_3504
   KEGG R01068, R01070

2. D-glyceraldehyde-3-phosphate:NAD+ oxidoreductase (phosphorylating), EC 1.2.1.12, 1.2.1.13, 1.2.1.59
   H(+) + NADH(2-) + 3-phosphonato-D-glyceroyl phosphate(4-) <=> D-glyceraldehyde 3-phosphate + NAD(+) + phosphate  (intracellular)
   Genes: ASA_0759 or ASA_0946
   KEGG R01061

3. D-glyceraldehyde-3-phosphate aldose-ketose-isomerase, EC 5.3.1.1
   glycerone phosphate <=> D-glyceraldehyde 3-phosphate  (intracellular)
   Genes: ASA_1004 or ASA_2232
   KEGG R01015

4. D-glyceraldehyde-3-phosphate:NADP+ oxidoreductase (phosphorylating), EC 1.2.1.13, 1.2.1.59
   H(+) + 3-phosphonato-D-glyceroyl phosphate(4-) + NADPH <=> NADP(+) + D-glyceraldehyde 3-phosphate + phosphate  (intracellular)
   Genes: ASA_0759 or ASA_0946
   KEGG R01063

5. Ethanol:NADP+ oxidoreductase, EC 1.1.1.1, 1.1.1.184, 1.1.1.191, 1.1.1.2, 1.1.1.21, 1.1.1.215, 1.1.1.263, 1.1.1.265, 1.1.1.283, 1.1.1.71, 1.1.1.72, 1.1.1.79, 1.1.1.91
   H(+) + NADPH + acetaldehyde <=> ethanol + NADP(+)  (intracellular)
   Genes: ASA_1695 or ASA_2860 or ASA_2902 or ASA_4180
   KEGG R00746

6. ethanol:NAD+ oxidoreductase, EC 1.1.1.1, 1.1.1.6, 1.1.1.71, 1.1.1.78
   H(+) + NADH(2-) + acetaldehyde <=> ethanol + NAD(+)  (intracellular)
   Genes: ASA_1695 or ASA_2860 or ASA_2902 or ASA_4180
   KEGG R00754

7. ethanol:cytochrome c oxidoreductase, EC 1.1.2.8
   2 H(+) + 2 ferrocytochrome c + acetaldehyde <=> 2 ferricytochrome c + ethanol  (intracellular)
   Genes: ASA_1695 or ASA_2860 or ASA_2902 or ASA_4180
   KEGG R05198

8. ethanol:cytochrome c oxidoreductase, EC 1.1.2.7
   2 H(+) + 2 a reduced cytochrome cL + acetaldehyde <=> ethanol + 2 Cytochrome cL  (intracellular)
   Genes: ASA_1695 or ASA_2860 or ASA_2902 or ASA_4180
   KEGG R09127

9. enzyme N6-(dihydrolipoyl)lysine:NAD+ oxidoreductase, EC 1.8.1.4
   H(+) + NADH(2-) + Enzyme N6-(lipoyl)lysine <=> dihydrolipoylprotein + NAD(+)  (intracellular)
   Genes: ASA_0421 or ASA_2356 or ASA_2357 or ASA_0419 or ASA_0420 or ASA_1467 or ASA_1468
   KEGG R07618

10. acetyl-CoA:enzyme N6-(dihydrolipoyl)lysine S-acetyltransferase, EC 2.3.1.12
   dihydrolipoylprotein + acetyl-CoA(4-) <=> CoA + [Dihydrolipoyllysine-residue acetyltransferase] S-acetyldihydrolipoyllysine  (intracellular)
   Genes: ASA_0420 or ASA_0419 or ASA_0421 or ASA_1467 or ASA_1468
   KEGG R02569

11. R03270, EC 1.2.4.1
   H(+) + [Dihydrolipoyllysine-residue acetyltransferase] S-acetyldihydrolipoyllysine + Thiamine diphosphate <=> 2-Hydroxyethyl-ThPP + Enzyme N6-(lipoyl)lysine  (intracellular)
   Genes: ASA_0419 or ASA_1467 or ASA_1468 or ASA_0420 or ASA_0421
   KEGG R03270

12. pyruvate:thiamin diphosphate acetaldehydetransferase (decarboxylating), EC 1.2.4.1, 2.2.1.6, 4.1.1.1
   H(+) + H(+) + pyruvate + Thiamine diphosphate <=> CO(2) + 2-Hydroxyethyl-ThPP  (intracellular)
   Genes: ASA_0419 or ASA_1467 or ASA_1468 or ASA_0119 or ASA_0120 or ASA_3403 or ASA_3404 or ASA_0420 or ASA_0421
   KEGG R00014

13. ATP:oxaloacetate carboxy-lyase (transphosphorylating;phosphoenolpyruvate-forming), EC 4.1.1.49
   CO(2) + ADP + phosphoenolpyruvate <=> ATP + oxaloacetate  (intracellular)
   Genes: ASA_3771 or ASA_0576
   KEGG R00341

14. GTP:oxaloacetate carboxy-lyase (adding GTP;phosphoenolpyruvate-forming), EC 4.1.1.32
   H(+) + oxaloacetate + GTP <=> CO(2) + GDP(2-) + phosphoenolpyruvate  (intracellular)
   Genes: ASA_0576 or ASA_3771
   KEGG R00431

15. pyruvate:ferredoxin 2-oxidoreductase (CoA-acetylating), EC 1.2.7.-, 1.2.7.1
   H(+) + CO(2) + reduced ferredoxin + acetyl-CoA(4-) <=> CoA + oxidized ferredoxin + pyruvate  (intracellular)
   Genes: ASA_0419 or ASA_0420 or ASA_0421 or ASA_1467 or ASA_1468 or ASA_2352 or ASA_1140
   KEGG R01196

16. ATP:pyruvate 2-O-phosphotransferase, EC 2.7.1.40
   pyruvate + ATP <=> H(+) + ADP + phosphoenolpyruvate  (intracellular)
   Genes: ASA_1321 or ASA_2376 or ASA_3074 or ASA_2603 or ASA_2544
   KEGG R00200

17. 2-phospho-D-glycerate hydro-lyase (phosphoenolpyruvate-forming), EC 4.2.1.11
   H2O + phosphoenolpyruvate <=> 2-phospho-D-glycerate  (intracellular)
   Genes: ASA_3475
   KEGG R00658

18. 2-Phospho-D-glycerate 2,3-phosphomutase, EC 5.4.2.1, 5.4.2.4
   3-phospho-D-glycerate <=> 2-phospho-D-glycerate  (intracellular)
   Genes: ASA_2736 or ASA_4104
   KEGG R01518

19. ITP:oxaloacetate carboxy-lyase (adding ITP; phosphoenolpyruvate-forming), EC 4.1.1.32, 4.1.1.49
   H(+) + CO(2) + phosphoenolpyruvate + IDP <=> ITP(3-) + oxaloacetate  (intracellular)
   Genes: ASA_0576 or ASA_3771
   KEGG R00726

20. ATP:D-fructose-6-phosphate 1-phosphotransferase, EC 2.7.1.11
   H(+) + D-fructofuranose 1,6-bisphosphate(4-) + ADP <=> ATP + beta-D-fructofuranose 6-phosphate(2-)  (intracellular)
   Genes: ASA_2233 or ASA_1880 or ASA_3880
   KEGG R00756, R04779

21. D-Fructose-1,6-bisphosphate 1-phosphohydrolase, EC 3.1.3.11
   H2O + D-fructofuranose 1,6-bisphosphate(4-) <=> beta-D-fructofuranose 6-phosphate(2-) + phosphate  (intracellular)
   Genes: ASA_1880 or ASA_3880 or ASA_2233
   KEGG R00762, R04780

22. alpha-D-Glucose 6-phosphate ketol-isomerase, EC 5.3.1.9
   beta-D-fructofuranose 6-phosphate(2-) <=> alpha-D-glucose 6-phosphate(2-)  (intracellular)
   Genes: ASA_4235
   KEGG R02740

23. Protein-N(pai)-phosphohistidine:sugar N(pai)-phosphotransferase, EC 2.7.1.69
   2 H(+) + alpha-D-glucose 6-phosphate(2-) + Protein histidine <=> D-glucopyranose + Protein N(pi)-phospho-L-histidine  (intracellular)
   Genes: ASA_2377 or ASA_2951 or ASA_3062 or ASA_3166
   KEGG R02738

24. Protein-N(pai)-phosphohistidine:sugar N(pai)-phosphotransferase, EC 2.7.1.69
   2 H(+) + arbutin 6-phosphate + Protein histidine <=> hydroquinone O-beta-D-glucopyranoside + Protein N(pi)-phospho-L-histidine  (intracellular)
   Genes: ASA_3062 or ASA_4276
   KEGG R05132

25. Protein-N(pai)-phosphohistidine:sugar N(pai)-phosphotransferase, EC 2.7.1.69
   2 H(+) + salicin-6-phosphate + Protein histidine <=> salicin + Protein N(pi)-phospho-L-histidine  (intracellular)
   Genes: ASA_3062
   KEGG R04394

26. alpha-D-Glucose 1-phosphate 1,6-phosphomutase, EC 5.4.2.10, 5.4.2.2, 5.4.2.5, 5.4.2.6, 5.4.2.8
   alpha-D-glucose 6-phosphate(2-) <=> alpha-D-glucose 1-phosphate(2-)  (intracellular)
   Genes: ASA_2817
   KEGG R00959

27. alpha-D-Glucose 6-phosphate ketol-isomerase, EC 5.1.3.15, 5.3.1.9
   alpha-D-glucose 6-phosphate(2-) <=> beta-D-glucose 6-phosphate(2-)  (intracellular)
   Genes: ASA_4235 or ASA_0758
   KEGG R02739

28. D-glucose-6-phosphate aldose-ketose-isomerase, EC 5.3.1.9
   beta-D-fructofuranose 6-phosphate(2-) <=> beta-D-glucose 6-phosphate(2-)  (intracellular)
   Genes: ASA_4235
   KEGG R00771, R03321

29. ATP:beta-D-glucose 6-phosphotransferase, EC 2.7.1.1, 2.7.1.2
   H(+) + beta-D-glucose 6-phosphate(2-) + ADP <=> beta-D-glucose + ATP  (intracellular)
   Genes: ASA_1323 or ASA_3376
   KEGG R01600

30. D-glucose 1-epimerase, EC 5.1.3.3
   beta-D-glucose <=> alpha-D-glucose  (intracellular)
   Genes: ASA_0208
   KEGG R01602

31. ATP:alpha-D-glucose 6-phosphotransferase, EC 2.7.1.1, 2.7.1.2
   H(+) + alpha-D-glucose 6-phosphate(2-) + ADP <=> ATP + alpha-D-glucose  (intracellular)
   Genes: ASA_1323 or ASA_3376
   KEGG R01786

32. Polyphosphate:D-glucose 6-phosphotransferase, EC 2.7.1.63
   an oligophosphate + alpha-D-glucose <=> an oligophosphate + alpha-D-glucose 6-phosphate(2-)  (intracellular)
   Genes: ASA_3376 or ASA_1323
   KEGG R02189

33. Polyphosphate:D-glucose 6-phosphotransferase, EC 2.7.1.63
   beta-D-glucose + an oligophosphate <=> an oligophosphate + beta-D-glucose 6-phosphate(2-)  (intracellular)
   Genes: ASA_3376 or ASA_1323
   KEGG R02187

34. Arbutin 6-phosphate glucohydrolase, EC 3.2.1.86
   H2O + arbutin 6-phosphate <=> hydroquinone + beta-D-glucose 6-phosphate(2-)  (intracellular)
   Genes: ASA_0478
   KEGG R05133

35. Salicin 6-phosphate glucohydrolase, EC 3.2.1.86
   H2O + salicin-6-phosphate <=> salicyl alcohol + beta-D-glucose 6-phosphate(2-)  (intracellular)
   Genes: ASA_0478
   KEGG R05134

36. ADP:D-glucose 6-phosphotransferase, EC 2.7.1.147
   H(+) + AMP + beta-D-glucose 6-phosphate(2-) <=> beta-D-glucose + ADP  (intracellular)
   Genes: ASA_1323 or ASA_3376
   KEGG R09086

37. alpha-D-Glucose 6-phosphate phosphohydrolase, EC 3.1.3.9
   H2O + alpha-D-glucose 6-phosphate(2-) <=> phosphate + alpha-D-glucose  (intracellular)
   Genes: ASA_1323 or ASA_3376
   KEGG R01788

38. ADP:D-glucose 6-phosphotransferase, EC 2.7.1.147
   H(+) + AMP + alpha-D-glucose 6-phosphate(2-) <=> ADP + alpha-D-glucose  (intracellular)
   Genes: ASA_1323 or ASA_3376
   KEGG R09085

39. ADP:D-fructose-6-phosphate 1-phosphotransferase, EC 2.7.1.146
   H(+) + AMP + D-fructofuranose 1,6-bisphosphate(4-) <=> ADP + beta-D-fructofuranose 6-phosphate(2-)  (intracellular)
   Genes: ASA_1880 or ASA_2233 or ASA_3880
   KEGG R05805, R09084

40. ATP:3-phospho-D-glycerate 1-phosphotransferase, EC 2.7.2.3
   3-phosphonato-D-glyceroyl phosphate(4-) + ADP <=> 3-phospho-D-glycerate + ATP  (intracellular)
   Genes: ASA_3505
   KEGG R01512

41. Acetate:CoA ligase (AMP-forming), EC 6.2.1.1
   diphosphate(3-) + AMP + acetyl-CoA(4-) <=> CoA + acetate + ATP  (intracellular)
   Genes: ASA_0967
   KEGG R00235

42. Acetate:CoA ligase (ADP-forming), EC 6.2.1.13
   CoA + acetate + ATP <=> acetyl-CoA(4-) + ADP + phosphate  (intracellular)
   Genes: ASA_0967
   KEGG R00229

Subsystem: Glycolysis / Gluconeogenesis